658665.0 (lanl/friendlyNets): Transport
Organism: Dorea sp. D27
113 reactions and 127 genes.
The model file names no subsystems; reactions are grouped by the subsystem or pathway that their identifiers have in BiGG, VMH, KEGG or MetaCyc, so a group may be only a fragment of its pathway.

- Galactose [extracellular space] + H2O [cytosol] + ATP [cytosol] => Galactose [cytosol] + ADP [cytosol] + Phosphate [cytosol] + H+ [cytosol]. D-galactose transport via ABC system, encoded by WP_049729370.1 or WP_049729374.1 or WP_049729368.1 or WP_049729369.1.
- L-methionine R-oxide [extracellular space] + H2O [cytosol] + ATP [cytosol] => L-methionine R-oxide [cytosol] + ADP [cytosol] + Phosphate [cytosol] + H+ [cytosol]. L-methionine R-oxide transport via ABC system, encoded by WP_049727807.1 and WP_049727808.1.
- Pb [cytosol] + H2O [cytosol] + ATP [cytosol] => Pb [extracellular space] + ADP [cytosol] + Phosphate [cytosol] + H+ [cytosol]. Lead (Pb+2) ABC transporter, encoded by WP_084002927.1 or WP_008689705.1 or WP_049727556.1 or WP_049729016.1 or WP_049730299.1.
- Xylose [extracellular space] + H2O [cytosol] + ATP [cytosol] => Xylose [cytosol] + ADP [cytosol] + Phosphate [cytosol] + H+ [cytosol]. D-xylose transport via ABC system, encoded by WP_049729130.1.
- L-alanylglycine [extracellular space] + H2O [cytosol] + ATP [cytosol] => L-alanylglycine [cytosol] + ADP [cytosol] + Phosphate [cytosol] + H+ [cytosol]. oligopeptide-transporting ATPase (EC 3.6.3.23, 3.A.1.5.-), encoded by WP_049729294.1 or WP_049728700.1.
- ala-L-Thr-L [extracellular space] + H2O [cytosol] + ATP [cytosol] => ala-L-Thr-L [cytosol] + ADP [cytosol] + Phosphate [cytosol] + H+ [cytosol]. Dipeptide transport via ABC system (ala-thr) (EC 3.A.1.5.-), encoded by WP_049729294.1 or WP_049728700.1.
- ala-L-glu-L [extracellular space] + H2O [cytosol] + ATP [cytosol] => ala-L-glu-L [cytosol] + ADP [cytosol] + Phosphate [cytosol] + H+ [cytosol]. Dipeptide transport via ABC system (ala-glu) (EC 3.A.1.5.-), encoded by WP_049729294.1 or WP_049728700.1.
- Salicin [extracellular space] + Phosphoenolpyruvate [cytosol] <=> Salicin-6P [cytosol] + Pyruvate [cytosol]. salicin transport via PEP:Pyr PTS, encoded by WP_049727868.1 or WP_049729311.1 or WP_049729305.1.
- GLUM [extracellular space] + Phosphoenolpyruvate [cytosol] <=> D-Glucosamine phosphate [cytosol] + Pyruvate [cytosol]. D-glucosamine transport via PEP:Pyr PTS, encoded by WP_049727868.1 or WP_049729311.1 or WP_049729305.1.
- D-Fructose [extracellular space] + Phosphoenolpyruvate [cytosol] <=> D-fructose-1-phosphate [cytosol] + Pyruvate [cytosol]. D-fructose transport via PEP:Pyr PTS, encoded by WP_049729309.1 or WP_049729309.1 or WP_049727868.1 or WP_049729311.1 or WP_049729305.1 or WP_049729309.1.
- D-Mannitol [extracellular space] + Phosphoenolpyruvate [cytosol] <=> D-mannitol-1-phosphate [cytosol] + Pyruvate [cytosol]. mannitol transport via PEP:Pyr PTS, encoded by WP_049727868.1 or WP_049729311.1 or WP_049729305.1.
- Maltose [extracellular space] + Phosphoenolpyruvate [cytosol] <=> maltose-6-phosphate [cytosol] + Pyruvate [cytosol]. maltose transport via PEP:Pyr PTS, encoded by WP_049727868.1 or WP_049729311.1 or WP_049729305.1.
- Sucrose [extracellular space] + Phosphoenolpyruvate [cytosol] <=> 6-Phosphosucrose [cytosol] + Pyruvate [cytosol]. sucrose transport via PEP:Pyr PTS, encoded by WP_049727868.1 or WP_049729311.1 or WP_049729305.1.
- Dulcose [extracellular space] + Phosphoenolpyruvate [cytosol] <=> Galactitol 1-phosphate [cytosol] + Pyruvate [cytosol]. Galactitol transport via PEP:Pyr PTS, encoded by (WP_049727868.1 or WP_049729311.1 or WP_049729305.1) and WP_049727864.1.
- N-Acetyl-D-glucosamine [extracellular space] + Phosphoenolpyruvate [cytosol] <=> Pyruvate [cytosol] + N-Acetyl-D-glucosamine 6-phosphate [cytosol]. N-Acetyl-D-glucosamine transport via PEP:Pyr PTS, encoded by WP_049727868.1 or WP_049729311.1 or WP_049729305.1.
- Ursin [extracellular space] + Phosphoenolpyruvate [cytosol] <=> Arbutin-6P [cytosol] + Pyruvate [cytosol]. arbutin transport via PEP:Pyr PTS, encoded by WP_049727868.1 or WP_049729311.1 or WP_049729305.1.
- Sorbitol [extracellular space] + Phosphoenolpyruvate [cytosol] <=> Pyruvate [cytosol] + Sorbitol 6-phosphate [cytosol]. D-sorbitol transport via PEP:Pyr PTS (periplasm), encoded by WP_049727868.1 or WP_049729311.1 or WP_049729305.1.
- D-Mannose [extracellular space] + Phosphoenolpyruvate [cytosol] <=> D-mannose-6-phosphate [cytosol] + Pyruvate [cytosol]. D-mannose transport via PEP:Pyr PTS, encoded by WP_049727868.1 or WP_049729311.1 or WP_049729305.1.
- D-Glucose [extracellular space] + Phosphoenolpyruvate [cytosol] <=> D-glucose-6-phosphate [cytosol] + Pyruvate [cytosol]. D-glucose transport via PEP:Pyr PTS, encoded by WP_049727868.1 or WP_049729311.1 or WP_049729305.1 or WP_049728922.1 or WP_049729310.1.
- TRHL [extracellular space] + Phosphoenolpyruvate [cytosol] <=> Trehalose 6-phosphate [cytosol] + Pyruvate [cytosol]. trehalose transport via PEP:Pyr PTS, encoded by WP_049727868.1 or WP_049729311.1 or WP_049729305.1.
- CELB [extracellular space] + Phosphoenolpyruvate [cytosol] <=> cellobiose 6-phoshate [cytosol] + Pyruvate [cytosol]. cellobiose transport via PEP:Pyr PTS, encoded by WP_049729834.1.
- L-Proline [extracellular space] + Na+ [extracellular space] <=> L-Proline [cytosol] + Na+ [cytosol]. Na+/Proline-L symporter, encoded by WP_049727884.1.
- Cd2+ [cytosol] + H2O [cytosol] + ATP [cytosol] => Cd2+ [extracellular space] + ADP [cytosol] + Phosphate [cytosol] + H+ [cytosol]. Cadmium-translocating P-type ATPase (EC 3.6.3.3, 3.6.3.46, 3.A.3.-.-), encoded by WP_084002927.1 or WP_008689705.1 or WP_049727556.1 or WP_049729016.1 or WP_049730299.1.
- L-Glutamate [extracellular space] + Na+ [extracellular space] <=> L-Glutamate [cytosol] + Na+ [cytosol]. Na+/glutamate symport, encoded by WP_242847333.1 or WP_049730494.1.
- L-Glutamate [extracellular space] + H+ [extracellular space] <=> L-Glutamate [cytosol] + H+ [cytosol]. GLUt2, encoded by WP_242847333.1 or WP_049730494.1.
- Ca2+ [cytosol] + H+ [extracellular space] <=> Ca2+ [extracellular space] + H+ [cytosol]. calcium transport in/out via proton antiporter (EC 2.A.19.-.-), encoded by WP_049730391.1.
- L-Leucine [extracellular space] + H2O [cytosol] + ATP [cytosol] => L-Leucine [cytosol] + ADP [cytosol] + Phosphate [cytosol] + H+ [cytosol]. nonpolar-amino-acid-transporting ATPase (EC 3.6.3.22), encoded by WP_049728027.1.
- H+ [extracellular space] + L-Leucine [extracellular space] <=> H+ [cytosol] + L-Leucine [cytosol]. Branched chain amino acid:H+ symporter (Leucine), encoded by WP_049727548.1 or WP_049727547.1.
- chromate [cytosol] + H+ [extracellular space] <=> chromate [extracellular space] + H+ [cytosol]. chromate transport out via proton antiport (EC 2.A.51.-.-), encoded by WP_049730048.1 or WP_049730047.1.
- Cys-Gly [extracellular space] + H2O [cytosol] + ATP [cytosol] => Cys-Gly [cytosol] + ADP [cytosol] + Phosphate [cytosol] + H+ [cytosol]. oligopeptide-transporting ATPase (EC 3.6.3.23, 3.A.1.5.-), encoded by WP_049729295.1 or WP_049728791.1 or WP_049729296.1 or WP_049729294.1 or WP_049728700.1 or WP_049728792.1.
- L-Arginine [extracellular space] + Ornithine [cytosol] <=> Ornithine [extracellular space] + L-Arginine [cytosol]. arginine/ornithine antiporter (periplasm), encoded by WP_049730227.1 or WP_049727730.1.
- K+ [extracellular space] + H+ [extracellular space] <=> K+ [cytosol] + H+ [cytosol]. potassium irreversible transport via proton symporter (EC 2.A.37.-.-), encoded by WP_049727388.1 or WP_049727387.1.
- Nicotinamide ribonucleotide [extracellular space] <=> Nicotinamide ribonucleotide [cytosol]. NMN permease (periplasm), encoded by WP_049730333.1.
- Gly-Met [extracellular space] + H2O [cytosol] + ATP [cytosol] => Gly-Met [cytosol] + ADP [cytosol] + Phosphate [cytosol] + H+ [cytosol]. oligopeptide-transporting ATPase (EC 3.6.3.23, 3.A.1.5.-), encoded by WP_049729294.1 or WP_049728700.1.
- Phosphate [extracellular space] + H2O [cytosol] + ATP [cytosol] => ADP [cytosol] + 2 Phosphate [cytosol] + H+ [cytosol]. phosphate-transporting ATPase (EC 3.6.3.27, 3.A.1.7.-, 7.3.2.1), encoded by WP_049729034.1 or WP_049727892.1 or WP_049728384.1 or WP_049730082.1 or WP_049730245.1 or WP_049727127.1 or WP_049727881.1 or WP_049728214.1 or WP_049728558.1 or WP_049728879.1 or WP_049727894.1 or WP_049730141.1 or WP_049727549.1 or WP_049730351.1 or WP_049730102.1 or WP_049729033.1 or WP_049729032.1 or WP_049729031.1.
- L-Methionine [extracellular space] + H2O [cytosol] + ATP [cytosol] => L-Methionine [cytosol] + ADP [cytosol] + Phosphate [cytosol] + H+ [cytosol]. nonpolar-amino-acid-transporting ATPase (EC 3.6.3.22), encoded by WP_049729415.1 or WP_049727806.1 or (WP_049727807.1 and WP_049727808.1).
- ala-L-asp-L [extracellular space] + H2O [cytosol] + ATP [cytosol] => ala-L-asp-L [cytosol] + ADP [cytosol] + Phosphate [cytosol] + H+ [cytosol]. oligopeptide-transporting ATPase (EC 3.6.3.23, 3.A.1.5.-), encoded by WP_049729294.1 or WP_049728700.1.
- L-Isoleucine [extracellular space] + H+ [extracellular space] <=> H+ [cytosol] + L-Isoleucine [cytosol]. Branched chain amino acid:H+ symporter (Isoleucine), encoded by WP_049727548.1 or WP_049727547.1.
- 2-keto-3-deoxygluconate [extracellular space] + H+ [extracellular space] <=> H+ [cytosol] + 2-keto-3-deoxygluconate [cytosol]. 2-dehydro-3-deoxy-D-gluconate transport via proton symport, reversible, encoded by WP_049728870.1.
- Gly-Phe [extracellular space] + H2O [cytosol] + ATP [cytosol] => ADP [cytosol] + Phosphate [cytosol] + H+ [cytosol] + Gly-Phe [cytosol]. Gly-Phe ABC transporters (EC 3.A.1.5.-), encoded by WP_049729294.1 or WP_049728700.1.
- Spermidine [extracellular space] + H2O [cytosol] + ATP [cytosol] => Spermidine [cytosol] + ADP [cytosol] + Phosphate [cytosol] + H+ [cytosol]. spermidine transport via ABC system (EC 3.6.3.31), encoded by WP_049729627.1 or WP_049729629.1 or WP_049729627.1 or WP_049729628.1.
- PAN [extracellular space] + Na+ [extracellular space] <=> PAN [cytosol] + Na+ [cytosol]. Pantothenate sodium symporter (periplasm), encoded by WP_049728678.1.
- Carnitine [extracellular space] + H+ [extracellular space] <=> Carnitine [cytosol] + H+ [cytosol]. L-carnitine outward transport (H+ antiport), encoded by WP_049729187.1 or WP_049730286.1.
- D-Methionine [extracellular space] + H2O [cytosol] + ATP [cytosol] => D-Methionine [cytosol] + ADP [cytosol] + Phosphate [cytosol] + H+ [cytosol]. D-methionine transport via ABC system (EC 7.4.2.j), encoded by WP_049727807.1 and WP_049727808.1.
- L-Aspartate [extracellular space] + H+ [extracellular space] <=> L-Aspartate [cytosol] + H+ [cytosol]. Aspartate-H+ symport, encoded by WP_242847333.1 or WP_049730494.1.
- Gly-Cys [extracellular space] + H2O [cytosol] + ATP [cytosol] => ADP [cytosol] + Phosphate [cytosol] + H+ [cytosol] + Gly-Cys [cytosol]. Gly-Cys ABC transporters (EC 3.A.1.5.-), encoded by WP_049728704.1 or WP_049728793.1 or WP_049729673.1 or WP_049729294.1 or WP_049728700.1 or WP_049729298.1 or WP_049728703.1.
- Putrescine [extracellular space] + H2O [cytosol] + ATP [cytosol] => Putrescine [cytosol] + ADP [cytosol] + Phosphate [cytosol] + H+ [cytosol]. putrescine transport via ABC system (EC 3.6.3.31), encoded by WP_049729627.1 or WP_049729629.1 or WP_049729627.1 or WP_049729628.1.
- XAN [extracellular space] + H+ [extracellular space] <=> H+ [cytosol] + XAN [cytosol]. Xanthine ion-coupled transport (EC 2.A.40.-.-), encoded by WP_049729333.1 or WP_049729318.1.
- NADH [cytosol] + 4.5 H+ [cytosol] + Ubiquinone-8 [cytosol] <=> NAD [cytosol] + 3.5 H+ [extracellular space] + Ubiquinol-8 [cytosol]. NADH dehydrogenase (ubiquinone-8 & 3.5 protons) (EC 1.6.5.3), encoded by WP_242847383.1.
- Gly-Gln [extracellular space] + H2O [cytosol] + ATP [cytosol] => ADP [cytosol] + Phosphate [cytosol] + H+ [cytosol] + Gly-Gln [cytosol]. oligopeptide-transporting ATPase (EC 3.6.3.23, 3.A.1.5.-), encoded by WP_049729294.1 or WP_049728700.1.
- Allantoin [extracellular space] + H+ [extracellular space] <=> H+ [cytosol] + Allantoin [cytosol]. allantoin transport in via proton symport, encoded by WP_049728207.1 or WP_049729217.1 or WP_049728205.1 or WP_049727714.1.
- Riboflavin [extracellular space] + H+ [extracellular space] <=> H+ [cytosol] + Riboflavin [cytosol]. riboflavin transport in via proton symport, encoded by WP_049727188.1 or WP_049730013.1.
- L-Arabinose [extracellular space] + H2O [cytosol] + ATP [cytosol] => ADP [cytosol] + Phosphate [cytosol] + H+ [cytosol] + L-Arabinose [cytosol]. L-arabinose transport via ABC system, encoded by WP_049728655.1 or WP_049729893.1 or WP_049729892.1 or WP_147629845.1.
- Cytosine [extracellular space] + H+ [extracellular space] <=> Cytosine [cytosol] + H+ [cytosol]. cytosine transport in via proton symport, encoded by WP_049728207.1 or WP_049729217.1 or WP_049728205.1 or WP_049727714.1.
- Glycine [extracellular space] + Na+ [extracellular space] <=> Glycine [cytosol] + Na+ [cytosol]. glycine transport in via sodium symport (periplasm), encoded by WP_049729596.1.
- H2O [cytosol] + ATP [cytosol] + K+ [extracellular space] => ADP [cytosol] + Phosphate [cytosol] + H+ [cytosol] + K+ [cytosol]. K(+)-importing ATPase (EC 3.6.3.10, 3.6.3.12, 7.2.2.d), encoded by WP_049728060.1 or WP_049728058.1 or WP_049728059.1.
- Thiamin [extracellular space] + H+ [extracellular space] <=> Thiamin [cytosol] + H+ [cytosol]. Thiamine transporter, encoded by WP_049728207.1 or WP_049729217.1 or WP_049728205.1 or WP_049727714.1.
- Fe2+ [cytosol] <=> Fe2+ [extracellular space]. iron (II) transport via diffusion (extracellular to periplasm), encoded by WP_049727241.1 or WP_049728714.1 or WP_008689712.1 or WP_049730178.1.
- Thyminose [extracellular space] + H2O [cytosol] + ATP [cytosol] => Thyminose [cytosol] + ADP [cytosol] + Phosphate [cytosol] + H+ [cytosol]. monosaccharide-transporting ATPase (EC 3.6.3.17), encoded by WP_049728696.1 or WP_049729792.1 or WP_049729062.1.
- H2O [cytosol] + ATP [cytosol] + Maltose [extracellular space] => ADP [cytosol] + Phosphate [cytosol] + H+ [cytosol] + Maltose [cytosol]. Maltose-ABC transport (EC 3.6.3.18, 3.6.3.19, 3.A.1.1.-), encoded by WP_049728655.1 or WP_049729746.1 or WP_049729761.1 or WP_084002675.1 or WP_049727632.1 or WP_049728653.1 or WP_049729760.1 or WP_049728652.1.
- L-Lactate [extracellular space] + H+ [extracellular space] <=> H+ [cytosol] + L-Lactate [cytosol]. L-lactate reversible transport via proton symport, encoded by WP_049728199.1.
- Formate [extracellular space] + H+ [extracellular space] <=> Formate [cytosol] + H+ [cytosol]. formate transport in via proton symport, encoded by WP_049729550.1.
- Gly-Tyr [extracellular space] + H2O [cytosol] + ATP [cytosol] => ADP [cytosol] + Phosphate [cytosol] + H+ [cytosol] + Gly-Tyr [cytosol]. Gly-Try ABC transporters (EC 3.A.1.5.-), encoded by WP_049729294.1 or WP_049728700.1.
- H+ [cytosol] + Na+ [extracellular space] <=> H+ [extracellular space] + Na+ [cytosol]. Proton sodium antiport, encoded by WP_049730155.1 or WP_049729313.1 or WP_049730137.1 or WP_049730155.1 or WP_049729313.1 or WP_049730137.1 or WP_049730391.1 or WP_049727137.1.
- Co2+ [extracellular space] + H2O [cytosol] + ATP [cytosol] => ADP [cytosol] + Phosphate [cytosol] + H+ [cytosol] + Co2+ [cytosol]. Cobalt-ABC transport, encoded by WP_049727277.1 or WP_049727278.1 or WP_049727279.1.
- BET [extracellular space] + H+ [extracellular space] <=> BET [cytosol] + H+ [cytosol]. Glycine betaine transport via proton symport, reversible (EC 2.A.1.6.-), encoded by WP_049729187.1 or WP_049730286.1.
- L-Methionine S-oxide [extracellular space] + H2O [cytosol] + ATP [cytosol] => ADP [cytosol] + Phosphate [cytosol] + H+ [cytosol] + L-Methionine S-oxide [cytosol]. L-methionine S-oxide transport via ABC system, encoded by WP_049727807.1 and WP_049727808.1.
- Hg2+ [cytosol] + H2O [cytosol] + ATP [cytosol] => Hg2+ [extracellular space] + ADP [cytosol] + Phosphate [cytosol] + H+ [cytosol]. Mercury (Hg+2) ABC transporter (periplasm), encoded by WP_084002927.1 or WP_008689705.1 or WP_049727556.1 or WP_049729016.1 or WP_049730299.1.
- Ala-Leu [extracellular space] + H2O [cytosol] + ATP [cytosol] => ADP [cytosol] + Phosphate [cytosol] + H+ [cytosol] + Ala-Leu [cytosol]. oligopeptide-transporting ATPase (EC 3.6.3.23, 3.A.1.5.-), encoded by WP_049729294.1 or WP_049728700.1.
- gly-asp-L [extracellular space] + H2O [cytosol] + ATP [cytosol] => ADP [cytosol] + Phosphate [cytosol] + H+ [cytosol] + gly-asp-L [cytosol]. oligopeptide-transporting ATPase (EC 3.6.3.23), encoded by WP_049729294.1 or WP_049728700.1.
- Phosphate [extracellular space] + 3 Na+ [extracellular space] <=> Phosphate [cytosol] + 3 Na+ [cytosol]. phosphate transport in/out via three Na+ symporter (EC 2.A.58.-.-), encoded by WP_049727843.1 or WP_049728163.1 or WP_049729018.1.
- gly-pro-L [extracellular space] + H2O [cytosol] + ATP [cytosol] => ADP [cytosol] + Phosphate [cytosol] + H+ [cytosol] + gly-pro-L [cytosol]. Dipeptide transport via ABC system (gly-pro-L) (EC 3.A.1.5.-), encoded by WP_049729294.1 or WP_049728700.1.
- Gly-Leu [extracellular space] + H2O [cytosol] + ATP [cytosol] => ADP [cytosol] + Phosphate [cytosol] + H+ [cytosol] + Gly-Leu [cytosol]. Gly-Leu ABC transporters (EC 3.A.1.5.-), encoded by WP_049729294.1 or WP_049728700.1.
- H2O [cytosol] + ATP [cytosol] + L-Isoleucine [extracellular space] => ADP [cytosol] + Phosphate [cytosol] + H+ [cytosol] + L-Isoleucine [cytosol]. nonpolar-amino-acid-transporting ATPase (EC 3.6.3.22), encoded by WP_049728027.1.
- BIOT [extracellular space] + H2O [cytosol] + ATP [cytosol] => ADP [cytosol] + Phosphate [cytosol] + H+ [cytosol] + BIOT [cytosol]. Biotin ABC transporter, encoded by WP_049727224.1.
- H+ [extracellular space] + K+ [cytosol] <=> H+ [cytosol] + K+ [extracellular space]. potassium transport out via proton antiport (EC 2.A.37.-.-), encoded by WP_049728624.1.
- Choline [extracellular space] + H+ [extracellular space] <=> H+ [cytosol] + Choline [cytosol]. choline transport via proton symport (periplasm), encoded by WP_049729187.1 or WP_049730286.1.
- gly-glu-L [extracellular space] + H2O [cytosol] + ATP [cytosol] => ADP [cytosol] + Phosphate [cytosol] + H+ [cytosol] + gly-glu-L [cytosol]. Dipeptide transport via ABC system (gly-glu), encoded by WP_049729294.1 or WP_049728700.1.
- L-Valine [extracellular space] + H+ [extracellular space] <=> H+ [cytosol] + L-Valine [cytosol]. L-valine transport in via proton symport, encoded by WP_049727548.1 or WP_049727547.1.
- Ala-Gln [extracellular space] + H2O [cytosol] + ATP [cytosol] => ADP [cytosol] + Phosphate [cytosol] + H+ [cytosol] + Ala-Gln [cytosol]. oligopeptide-transporting ATPase (EC 3.6.3.23, 3.A.1.5.-), encoded by WP_049729294.1 or WP_049728700.1.
- Uracil [extracellular space] + H+ [extracellular space] <=> H+ [cytosol] + Uracil [cytosol]. Uracil permease (EC 2.A.40.-.-), encoded by WP_049728735.1 or WP_049728735.1 or WP_049729318.1 or WP_049728207.1 or WP_049729217.1 or WP_049728205.1 or WP_049727714.1.
- met-L-ala-L [extracellular space] + H2O [cytosol] + ATP [cytosol] => ADP [cytosol] + Phosphate [cytosol] + H+ [cytosol] + met-L-ala-L [cytosol]. Dipeptide transport via ABC system (met-ala) (EC 3.A.1.5.-), encoded by WP_049729294.1 or WP_049728700.1.
- H2O [cytosol] + ATP [cytosol] + L-Valine [extracellular space] => ADP [cytosol] + Phosphate [cytosol] + H+ [cytosol] + L-Valine [cytosol]. nonpolar-amino-acid-transporting ATPase (EC 3.6.3.22), encoded by WP_049728027.1.
- gly-asn-L [extracellular space] + H2O [cytosol] + ATP [cytosol] => gly-asn-L [cytosol] + ADP [cytosol] + Phosphate [cytosol] + H+ [cytosol]. Dipeptide transport via ABC system (gly-asn) (EC 3.A.1.5.-), encoded by WP_049729294.1 or WP_049728700.1.
- Ala-His [extracellular space] + H2O [cytosol] + ATP [cytosol] => ADP [cytosol] + Phosphate [cytosol] + H+ [cytosol] + Ala-His [cytosol]. oligopeptide-transporting ATPase (EC 3.6.3.23, 3.A.1.5.-), encoded by WP_049729294.1 or WP_049728700.1.
- L-Lysine [cytosol] + H+ [extracellular space] <=> L-Lysine [extracellular space] + H+ [cytosol]. L-lysine transport out via proton antiport reversible, encoded by WP_049730096.1.
- H2O [cytosol] + ATP [cytosol] + D-Glucose [extracellular space] => ADP [cytosol] + Phosphate [cytosol] + D-Glucose [cytosol] + H+ [cytosol]. D-Glucose-ABC transport (EC 7.5.2.-), encoded by WP_049728655.1.
- Ciliatine [extracellular space] + H2O [cytosol] + ATP [cytosol] => ADP [cytosol] + Phosphate [cytosol] + H+ [cytosol] + Ciliatine [cytosol]. 2-Aminoethylphosphonate transport via ABC system, encoded by WP_084002658.1 or WP_049728152.1 or WP_049728153.1.
- Ala-Ala [extracellular space] + H2O [cytosol] + ATP [cytosol] => ADP [cytosol] + Phosphate [cytosol] + H+ [cytosol] + Ala-Ala [cytosol]. D-alanyl-D-alanine (DalaDala) transport via ABC system (periplasm) (EC 3.6.3.23), encoded by WP_049729295.1 or WP_049728791.1 or WP_049729296.1 or WP_049729294.1 or WP_049728792.1.
- 2 Cl- [extracellular space] + H+ [cytosol] <=> 2 Cl- [cytosol] + H+ [extracellular space]. Chloride/proton antiport, encoded by WP_049729115.1.
- H2O [cytosol] => H2O [extracellular space]. H2Ot5, no gene assigned.
- Mg [extracellular space] + H2O [cytosol] + ATP [cytosol] => Mg [cytosol] + ADP [cytosol] + Phosphate [cytosol] + H+ [cytosol]. Mg2+-importing ATPase (EC 3.6.3.2, 7.2.2.m), no gene assigned.
- fe3 [extracellular space] + H2O [cytosol] + ATP [cytosol] => fe3 [cytosol] + ADP [cytosol] + Phosphate [cytosol] + H+ [cytosol]. ATP phosphohydrolase (ferric-ion-transporting) (EC 3.6.3.30, 7.2.2.e), no gene assigned.
- O2 [extracellular space] <=> O2 [cytosol]. O2 transport via diffusion, no gene assigned.
- CO2 [extracellular space] <=> CO2 [cytosol]. CO2 transporter via diffusion, no gene assigned.
- H+ [extracellular space] + Adenosine [extracellular space] => H+ [cytosol] + Adenosine [cytosol]. ADNt2r, no gene assigned.
- 7-8-Diaminononanoate [cytosol] + H+ [cytosol] => H+ [extracellular space] + 7-8-Diaminononanoate [extracellular space]. Transport of 7,8-diaminononanoate, extracellular, no gene assigned.
- H2O [cytosol] + ATP [cytosol] + Heme [extracellular space] => ADP [cytosol] + Phosphate [cytosol] + Heme [cytosol] + H+ [cytosol]. Heme transport via ABC system, no gene assigned.
- Zn2+ [extracellular space] + H+ [cytosol] + K+ [cytosol] => Zn2+ [cytosol] + H+ [extracellular space] + K+ [extracellular space]. ZN2t4, no gene assigned.
- L-Tryptophan [extracellular space] + H+ [extracellular space] => L-Tryptophan [cytosol] + H+ [cytosol]. L-tryptophan transport in via proton symport (EC 2.A.3.1.-), no gene assigned.
- Mn2+ [extracellular space] + H+ [extracellular space] => Mn2+ [cytosol] + H+ [cytosol]. manganese transport in via proton symport (EC 2.A.55.-.-), no gene assigned.
- H+ [extracellular space] + Folate [extracellular space] => H+ [cytosol] + Folate [cytosol]. folate transport via proton simport, no gene assigned.
- 1,2-Diacyl-sn-glycerol dioctadecanoyl [extracellular space] => 1,2-Diacyl-sn-glycerol dioctadecanoyl [cytosol]. 1,2 diacylglycerol transport via flipping (periplasm to cytoplasm, n-C18:0), no gene assigned.
- H2O [cytosol] + ATP [cytosol] + Sucrose [extracellular space] => ADP [cytosol] + Phosphate [cytosol] + H+ [cytosol] + Sucrose [cytosol]. ATP phosphohydrolase (disaccharide-importing) (EC 3.6.3.18), no gene assigned.
- H2O [cytosol] + ATP [cytosol] + GSH [extracellular space] => ADP [cytosol] + Phosphate [cytosol] + GSH [cytosol] + H+ [cytosol]. Reduced glutathione via ABC system (periplasm) (EC 7.4.2.i), no gene assigned.
- 2 H+ [cytosol] + Mg [extracellular space] => 2 H+ [extracellular space] + Mg [cytosol]. magnesium (Mg+2) transport in/out via proton antiport (periplasm), no gene assigned.
- H+ [cytosol] + fe3 [extracellular space] => H+ [extracellular space] + fe3 [cytosol]. TRANS-RXNBWI-115525, no gene assigned.
- Cu2+ [extracellular space] + H2O [cytosol] + ATP [cytosol] => Cu2+ [cytosol] + ADP [cytosol] + Phosphate [cytosol] + H+ [cytosol]. Copper transport via ABC system, encoded by WP_084002927.1 or WP_008689705.1 or WP_049727556.1 or WP_049729016.1 or WP_049730299.1.
- H2O [cytosol] + ATP [cytosol] + Cu2+ [cytosol] => ADP [cytosol] + Phosphate [cytosol] + Cu2+ [extracellular space] + H+ [cytosol]. Copper-transporting ATPase (EC 3.6.3.-, 3.6.3.4, 3.A.3.-.-), encoded by WP_084002927.1 or WP_008689705.1 or WP_049727556.1 or WP_049729016.1 or WP_049730299.1.
- D-Ribose [extracellular space] + H2O [cytosol] + ATP [cytosol] => ADP [cytosol] + Phosphate [cytosol] + H+ [cytosol] + D-Ribose [cytosol]. monosaccharide-transporting ATPase (EC 3.6.3.17), encoded by WP_049729497.1 or WP_242847364.1 or WP_242847406.1 or WP_049729359.1 or WP_049728696.1 or WP_049729792.1 or WP_049729062.1.
- H2O [cytosol] + ATP [cytosol] + D-Ribose [cytosol] => ADP [cytosol] + Phosphate [cytosol] + H+ [cytosol] + D-Ribose [extracellular space]. D-ribose transport out via ABC system (EC 3.A.1.2.-), encoded by WP_049728696.1 or WP_049729792.1 or WP_049729062.1.
- cytochrome-aa-red [cytosol] + 0.5 O2 [cytosol] + 4 H+ [cytosol] => cytochrome-aa-ox [cytosol] + H2O [cytosol] + 2 H+ [extracellular space]. cytochrome-aa oxidase (2 protons translocated), no gene assigned.
- Menaquinol 8 [cytosol] + cytochrome-aa-ox [cytosol] => 2 H+ [extracellular space] + Menaquinone 8 [cytosol] + cytochrome-aa-red [cytosol]. cytochrome-aa reductase (menaquinol: 2 protons), no gene assigned.